Vitamin A metabolism in Salmonella enterica subsp enterica serovar Enteritidis str 629163
Subsystem of AGORA2 Salmonella enterica subsp enterica serovar Enteritidis str 629163, a genome-scale metabolic model of Salmonella enterica subsp enterica serovar Enteritidis str 629163, version 2.01. It holds 4 reactions and 10 genes.

- NAD+ + All-trans-Retinol <-> H+ + NADH + All-trans-Retinal in the cytosol. Retinol Dehydrogenase (All-Trans) (EC 1.1.1.1, 1.1.1.105), encoded by WP_000864924.1 or SEEE9163_RS27370 or WP_000152558.1 or SEEE9163_RS46265 or SEEE9163_RS29355 or WP_000645184.1.
- All-trans-Retinol <-> 11-cis-retinol in the cytosol. Retinol Isomerase (11-Cis) (EC 5.2.1.7), encoded by WP_001216335.1.
- Palmitoyl-CoA (n-C16:0CoA) + 11-cis-retinol <-> 11-Cis-Retinyl-Palmitate + CoA in the cytosol. Long-Chain-Alcohol O-Fatty-Acyltransferase (EC 2.3.1.75, 2.3.1.76, 2.3.1.135), encoded by SEEE9163_RS39960 or WP_000582935.1 or WP_000086692.1.
- Acyl coenzyme A + All-trans-Retinol <-> Retinyl Ester + CoA + H+ in the cytosol. Acyl-CoA:retinol O-acyltransferase, encoded by SEEE9163_RS39960 or WP_000582935.1 or WP_000086692.1.